Pentose and glucuronate interconversions in Dialister succinatiphilus YIT 11850
Subsystem of 742743.3 (emmamglass/ProbioticsAndWomensHealth), a genome-scale metabolic model of Dialister succinatiphilus YIT 11850. It holds 5 reactions and 6 genes.
The model file names no subsystems; reactions are grouped by the subsystem or pathway that their identifiers have in BiGG, VMH, KEGG or MetaCyc, so a group may be only a fragment of its pathway.
The model names genes by KEGG entries, such as dho:Dia5BBH33_07470. These are probably homologs, not this organism's own genes.

1. GALU (rxn38117_c), EC 2.7.7.9
   UTP + Glucose-1-phosphate ⇌ UDP-glucose + PPi  (cytosol)
   Genes: dho:Dia5BBH33_07470

2. D-Altronate:NAD+ 3-oxidoreductase (rxn01857_c), EC 1.1.1.58
   D-Altronate + NAD ⇌ D-Tagaturonate + NADH + H+  (cytosol)
   Genes: sbu:SpiBuddy_3010

3. CTP:D-ribitol-5-phosphate cytidylyltransferase (rxn02089_c), EC 2.7.7.40
   Ribitol 5-phosphate + CTP ⇌ CDP-ribitol + PPi  (cytosol)
   Genes: ain:Acin_0997

4. 2,5-dioxopentanoate:NADP+ 5-oxidoreductase (rxn00196_c), EC 1.2.1.26, 1.2.1.3
   2,5-Dioxopentanoate + H2O + NADP ⇌ NADPH + 2-Oxoglutarate + 2 H+  (cytosol)
   Genes: dho:Dia5BBH33_02840 or dho:Dia5BBH33_15200

5. 2-Dehydro-3-deoxy-D-gluconate:NAD+ 5-oxidoreductase (rxn01124_c), EC 1.1.1.125, 1.1.1.127
   2-keto-3-deoxygluconate + NAD ⇌ 2,5-Diketo-3-deoxy-D-gluconate + NADH + H+  (cytosol)
   Genes: ppru:FDP22_19095